One subsystem of MGYG000318321.gff (ParkinsonLab/ChickenGIT_modeling), a genome-scale metabolic model of an organism or community that the file does not name: 3 reactions and 1 gene.

- ATP + GTP -> 2 H+ + AMP + Guanosine 5'-triphosphate,3'-diphosphate in the cytosol. ATP:GTP 3'-diphosphotransferase (EC 2.7.6.5), encoded by MGYG000318321_14_11699_9606.
- ATP + GDP -> 2 H+ + AMP + Guanosine 3',5'-bis(diphosphate) in the cytosol. GDP diphosphokinase (EC 2.7.6.5), encoded by MGYG000318321_14_11699_9606.
- H2O + Guanosine 3',5'-bis(diphosphate) -> PPi + GDP in the cytosol. guanosine-3',5'-bis(diphosphate) 3'-diphosphohydrolase (EC 3.1.7.2), encoded by MGYG000318321_14_11699_9606.

Subsystem: ppGpp biosynthesis